AGORA 1.03 Mycoplasma pneumoniae 309: Transport, extracellular
Organism: Mycoplasma pneumoniae 309
98 reactions and 15 genes.

1. 4-Hydroxybenzoate transport via proton symport
   4-hydroxybenzoate [extracellular space] + H+ [extracellular space] <=> 4-hydroxybenzoate [cytosol] + H+ [cytosol]

2. Acetaldehyde Reversible Transport
   acetaldehyde [extracellular space] <=> acetaldehyde [cytosol]

3. N-Acetyl-D-glucosamine transport via PEP:Pyr PTS
   N-acetyl-D-glucosamine [extracellular space] + Phosphoenolpyruvate [cytosol] => N-acetyl-D-glucosamine 6-phosphate(2-) [cytosol] + pyruvate [cytosol]
   Genes: unknown gene and g.24310.CDS.614 and g.24310.CDS.95 and unknown gene

4. acetate transporter
   acetate [extracellular space] <=> acetate [cytosol]

5. adenine transport in via proton symport, reversible
   Adenine [extracellular space] + H+ [extracellular space] <=> Adenine [cytosol] + H+ [cytosol]

6. L-alanyl-L-aspartate transport via ABC system
   L-alanyl-L-aspartate [extracellular space] + ATP [cytosol] + H2O [cytosol] => ADP [cytosol] + L-alanyl-L-aspartate [cytosol] + H+ [cytosol] + phosphate [cytosol]
   Genes: (g.24310.CDS.41 or g.24310.CDS.143) or g.24310.CDS.403

7. L-alanyl-L-glutamine transport via ABC system
   L-alanyl-L-glutamine [extracellular space] + ATP [cytosol] + H2O [cytosol] => ADP [cytosol] + L-alanyl-L-glutamine [cytosol] + H+ [cytosol] + phosphate [cytosol]
   Genes: (g.24310.CDS.41 or g.24310.CDS.143) or g.24310.CDS.403

8. L-alanyl-L-glutamate transport via ABC system
   L-alanyl-L-glutamate [extracellular space] + ATP [cytosol] + H2O [cytosol] => ADP [cytosol] + L-alanyl-L-glutamate [cytosol] + H+ [cytosol] + phosphate [cytosol]
   Genes: (g.24310.CDS.41 or g.24310.CDS.143) or g.24310.CDS.403

9. L-alanylglycine transport via ABC system
   L-alanylglycine [extracellular space] + ATP [cytosol] + H2O [cytosol] => ADP [cytosol] + L-alanylglycine [cytosol] + H+ [cytosol] + phosphate [cytosol]
   Genes: (g.24310.CDS.41 or g.24310.CDS.143) or g.24310.CDS.403

10. L-alanyl-L-histidine transport via ABC system
   L-alanyl-L-histidine [extracellular space] + ATP [cytosol] + H2O [cytosol] => ADP [cytosol] + L-alanyl-L-histidine [cytosol] + H+ [cytosol] + phosphate [cytosol]
   Genes: (g.24310.CDS.41 or g.24310.CDS.143) or g.24310.CDS.403

11. L-alanyl-L-leucine transport via ABC system
   L-alanyl-L-leucine [extracellular space] + ATP [cytosol] + H2O [cytosol] => ADP [cytosol] + L-alanyl-L-leucine [cytosol] + H+ [cytosol] + phosphate [cytosol]
   Genes: (g.24310.CDS.41 or g.24310.CDS.143) or g.24310.CDS.403

12. L-alanyl-L-threonine transport via ABC system
   L-alanyl-L-threonine [extracellular space] + ATP [cytosol] + H2O [cytosol] => ADP [cytosol] + L-alanyl-L-threonine [cytosol] + H+ [cytosol] + phosphate [cytosol]
   Genes: (g.24310.CDS.41 or g.24310.CDS.143) or g.24310.CDS.403

13. L-Alanine Reversible Transport via Proton Symport
   L-alanine [extracellular space] + H+ [extracellular space] <=> L-alanine [cytosol] + H+ [cytosol]

14. arbutin transport via PEP:Pyr PTS
   Arbutin [extracellular space] + Phosphoenolpyruvate [cytosol] => Arbutin 6-phosphate [cytosol] + pyruvate [cytosol]
   Genes: g.24310.CDS.614 and unknown gene and g.24310.CDS.95 and unknown genes

15. L-arabinose transport via ABC system, EC 3.6.3.17
   L-arabinose [extracellular space] + ATP [cytosol] + H2O [cytosol] => ADP [cytosol] + L-arabinose [cytosol] + H+ [cytosol] + phosphate [cytosol]
   Genes: g.24310.CDS.648

16. L arginine transport in via proton symport
   L-argininium(1+) [extracellular space] + H+ [extracellular space] => L-argininium(1+) [cytosol] + H+ [cytosol]

17. L-asparagine reversible transport via proton symport
   L-asparagine [extracellular space] + H+ [extracellular space] <=> L-asparagine [cytosol] + H+ [cytosol]

18. L-aspartate reversible transport via proton symport
   L-aspartate(1-) [extracellular space] + H+ [extracellular space] <=> L-aspartate(1-) [cytosol] + H+ [cytosol]

19. Calcium transport via proton antiport, irreversible
   calcium(2+) [extracellular space] + H+ [cytosol] => calcium(2+) [cytosol] + H+ [extracellular space]

20. L-cysteinylglycine transport via ABC system
   ATP [cytosol] + L-cysteinylglycine [extracellular space] + H2O [cytosol] => ADP [cytosol] + L-cysteinylglycine [cytosol] + H+ [cytosol] + phosphate [cytosol]
   Genes: (g.24310.CDS.41 or g.24310.CDS.143) or g.24310.CDS.403

21. Cholesterol uptake (extracellular)
   cholesterol [extracellular space] => cholesterol [cytosol]

22. CO2 Transporter via Diffusion
   CO2 [extracellular space] <=> CO2 [cytosol]

23. cobalt transport in/out via permease (no H+)
   Co2+ [cytosol] <=> Co2+ [extracellular space]

24. L-cysteine reversible transport via proton symport
   L-cysteine [extracellular space] + H+ [extracellular space] <=> L-cysteine [cytosol] + H+ [cytosol]

25. Dinucleoside transport (dATP)
   dATP [extracellular space] <=> dATP [cytosol]

26. deoxycytidine transport in via proton symport reversible
   Deoxycytidine [extracellular space] + H+ [extracellular space] <=> Deoxycytidine [cytosol] + H+ [cytosol]

27. iron (II) transport via ABC system
   ATP [cytosol] + Fe2+ [extracellular space] + H2O [cytosol] => ADP [cytosol] + Fe2+ [cytosol] + H+ [cytosol] + phosphate [cytosol]

28. iron (III) transport via ABC system, EC 3.6.3.30
   ATP [cytosol] + Fe3+ [extracellular space] + H2O [cytosol] => ADP [cytosol] + Fe3+ [cytosol] + H+ [cytosol] + phosphate [cytosol]

29. Folate transport via proton simport
   Folate [extracellular space] + H+ [extracellular space] <=> Folate [cytosol] + H+ [cytosol]

30. formate transport via diffusion
   Formate [extracellular space] <=> Formate [cytosol]

31. D-fructose transport via PEP:Pyr PTS
   D-Fructose [extracellular space] + Phosphoenolpyruvate [cytosol] => D-Fructose 1-phosphate [cytosol] + pyruvate [cytosol]
   Genes: g.24310.CDS.614 and g.24310.CDS.95 and unknown gene and g.24310.CDS.246 and unknown gene

32. Galactitol transport via PEP:Pyr PTS
   galactitol [extracellular space] + Phosphoenolpyruvate [cytosol] => Galactitol 1-phosphate [cytosol] + pyruvate [cytosol]
   Genes: unknown gene and g.24310.CDS.614 and g.24310.CDS.95 and unknown genes

33. D-glucosamine transport via PEP:Pyr PTS
   D-Glucosamine [extracellular space] + Phosphoenolpyruvate [cytosol] => D-Glucosamine 6-phosphate [cytosol] + pyruvate [cytosol]
   Genes: g.24310.CDS.614 and g.24310.CDS.95

34. D-glucose transport via ABC system, EC 3.6.3.17
   ATP [cytosol] + D-glucose [extracellular space] + H2O [cytosol] => ADP [cytosol] + D-glucose [cytosol] + H+ [cytosol] + phosphate [cytosol]
   Genes: g.24310.CDS.648

35. D-glucose transport via PEP:Pyr PTS
   D-glucose [extracellular space] + Phosphoenolpyruvate [cytosol] => D-Glucose 6-phosphate [cytosol] + pyruvate [cytosol]
   Genes: unknown genes and g.24310.CDS.614 and g.24310.CDS.95 and unknown gene

36. L-glutamine reversible transport via proton symport
   L-glutamine [extracellular space] + H+ [extracellular space] <=> L-glutamine [cytosol] + H+ [cytosol]

37. L-glutamate transport via proton symport, reversible
   L-glutamate(1-) [extracellular space] + H+ [extracellular space] <=> L-glutamate(1-) [cytosol] + H+ [cytosol]

38. Glycyl-L-asparagine transport via ABC system
   ATP [cytosol] + Glycyl-L-asparagine [extracellular space] + H2O [cytosol] => ADP [cytosol] + Glycyl-L-asparagine [cytosol] + H+ [cytosol] + phosphate [cytosol]
   Genes: (g.24310.CDS.41 or g.24310.CDS.143) or g.24310.CDS.403

39. Glycyl-L-aspartate transport via ABC system
   ATP [cytosol] + Glycyl-L-aspartate [extracellular space] + H2O [cytosol] => ADP [cytosol] + Glycyl-L-aspartate [cytosol] + H+ [cytosol] + phosphate [cytosol]
   Genes: (g.24310.CDS.41 or g.24310.CDS.143) or g.24310.CDS.403

40. Gly-Cys ABC transporter
   ATP [cytosol] + Gly-Cys [extracellular space] + H2O [cytosol] => ADP [cytosol] + Gly-Cys [cytosol] + H+ [cytosol] + phosphate [cytosol]
   Genes: (g.24310.CDS.41 or g.24310.CDS.143) or g.24310.CDS.403

41. Glycerol Transport via Channel
   Glycerol [cytosol] <=> Glycerol [extracellular space]
   Genes: g.24310.CDS.181

42. Glycyl-L-glutamine transport via ABC system
   ATP [cytosol] + Glycyl-L-glutamine [extracellular space] + H2O [cytosol] => ADP [cytosol] + Glycyl-L-glutamine [cytosol] + H+ [cytosol] + phosphate [cytosol]
   Genes: (g.24310.CDS.41 or g.24310.CDS.143) or g.24310.CDS.403

43. Glycyl-L-glutamate transport via ABC system
   ATP [cytosol] + Glycyl-L-glutamate [extracellular space] + H2O [cytosol] => ADP [cytosol] + Glycyl-L-glutamate [cytosol] + H+ [cytosol] + phosphate [cytosol]
   Genes: (g.24310.CDS.41 or g.24310.CDS.143) or g.24310.CDS.403

44. Transport of Glycylleucine by the Apical Pept1 Amino Acid Transporters
   Glycylleucine [extracellular space] + H+ [extracellular space] => Glycylleucine [cytosol] + H+ [cytosol]
   Genes: (g.24310.CDS.41 or g.24310.CDS.143) or g.24310.CDS.403

45. Glycyl-L-methionine transport via ABC system
   ATP [cytosol] + Glycyl-L-methionine [extracellular space] + H2O [cytosol] => ADP [cytosol] + Glycyl-L-methionine [cytosol] + H+ [cytosol] + phosphate [cytosol]
   Genes: (g.24310.CDS.41 or g.24310.CDS.143) or g.24310.CDS.403

46. Glycyl-L-phenylalanine transport via ABC system
   ATP [cytosol] + Glycylphenylalanine [extracellular space] + H2O [cytosol] => ADP [cytosol] + Glycylphenylalanine [cytosol] + H+ [cytosol] + phosphate [cytosol]
   Genes: (g.24310.CDS.41 or g.24310.CDS.143) or g.24310.CDS.403

47. Glycyl-L-proline transport via ABC system
   ATP [cytosol] + Glycylproline [extracellular space] + H2O [cytosol] => ADP [cytosol] + Glycylproline [cytosol] + H+ [cytosol] + phosphate [cytosol]
   Genes: (g.24310.CDS.41 or g.24310.CDS.143) or g.24310.CDS.403

48. Glycyl-L-tyrosine transport via ABC system
   ATP [cytosol] + Glycyl-L-tyrosine [extracellular space] + H2O [cytosol] => ADP [cytosol] + Glycyl-L-tyrosine [cytosol] + H+ [cytosol] + phosphate [cytosol]
   Genes: (g.24310.CDS.41 or g.24310.CDS.143) or g.24310.CDS.403

49. Glycine Reversible Transport via Proton Symport
   Glycine [extracellular space] + H+ [extracellular space] <=> Glycine [cytosol] + H+ [cytosol]

50. oxidized glutathione irreversible uniport
   Oxidized glutathione [extracellular space] => Oxidized glutathione [cytosol]

51. guanine transport in via proton symport
   Guanine [extracellular space] + H+ [extracellular space] => Guanine [cytosol] + H+ [cytosol]

52. H2O Transport via Diffusion
   H2O [extracellular space] <=> H2O [cytosol]

53. Heme transport via ABC system, EC 3.6.3.41
   ATP [cytosol] + H2O [cytosol] + Protoheme [extracellular space] => ADP [cytosol] + H+ [cytosol] + Protoheme [cytosol] + phosphate [cytosol]

54. L-histidine reversible transport via proton symport
   H+ [extracellular space] + L-histidine [extracellular space] <=> H+ [cytosol] + L-histidine [cytosol]

55. L-isoleucine reversible transport via proton symport
   H+ [extracellular space] + L-isoleucine [extracellular space] <=> H+ [cytosol] + L-isoleucine [cytosol]

56. potassium transport via uniport reversible (facilitated diffusion)
   potassium [extracellular space] <=> potassium [cytosol]
   Genes: g.24310.CDS.586

57. Zinc transport out via antiport
   H+ [extracellular space] + potassium [extracellular space] + Zinc [cytosol] <=> H+ [cytosol] + potassium [cytosol] + Zinc [extracellular space]

58. L-leucine reversible transport via proton symport
   H+ [extracellular space] + L-leucine [extracellular space] <=> H+ [cytosol] + L-leucine [cytosol]

59. L-lysine reversible transport via proton symport
   H+ [extracellular space] + L-lysinium(1+) [extracellular space] <=> H+ [cytosol] + L-lysinium(1+) [cytosol]

60. L-Lactate Reversible Transport via Proton Symport
   H+ [extracellular space] + (S)-lactate [extracellular space] <=> H+ [cytosol] + (S)-lactate [cytosol]

61. maltose transport via ABC system, EC 3.6.3.19
   ATP [cytosol] + H2O [cytosol] + Maltose [extracellular space] => ADP [cytosol] + H+ [cytosol] + Maltose [cytosol] + phosphate [cytosol]
   Genes: g.24310.CDS.648

62. maltose transport via PEP:Pyr PTS
   Maltose [extracellular space] + Phosphoenolpyruvate [cytosol] => Maltose 6-phosphate [cytosol] + pyruvate [cytosol]
   Genes: g.24310.CDS.614 and g.24310.CDS.95 and unknown genes

63. D-mannose transport via PEP:Pyr PTS
   D-Mannose [extracellular space] + Phosphoenolpyruvate [cytosol] => D-Mannose 6-phosphate [cytosol] + pyruvate [cytosol]
   Genes: g.24310.CDS.614 and unknown genes and g.24310.CDS.95 and unknown gene

64. L-methionyl-L-alanine transport via ABC system
   ATP [cytosol] + H2O [cytosol] + L-methionyl-L-alanine [extracellular space] => ADP [cytosol] + H+ [cytosol] + L-methionyl-L-alanine [cytosol] + phosphate [cytosol]
   Genes: (g.24310.CDS.41 or g.24310.CDS.143) or g.24310.CDS.403

65. L-methionine-S-oxide reductase, reversible
   L-Methionine Sulfoxide + Reduced thioredoxin <=> H2O + L-methionine + Oxidized thioredoxin  (cytosol)
   Genes: g.24310.CDS.374

66. L-methionine reversible transport via proton symport
   H+ [extracellular space] + L-methionine [extracellular space] <=> H+ [cytosol] + L-methionine [cytosol]

67. magnesium transport via ABC system, EC 3.6.3.2
   ATP [cytosol] + H2O [cytosol] + magnesium [extracellular space] => ADP [cytosol] + H+ [cytosol] + magnesium [cytosol] + phosphate [cytosol]

68. Menaquinone Secretion/ Uptake (Menaquinone 8)
   Menaquinone 8 [cytosol] <=> Menaquinone 8 [extracellular space]

69. mannitol transport via PEP:Pyr PTS
   D-Mannitol [extracellular space] + Phosphoenolpyruvate [cytosol] => D-Mannitol 1-phosphate [cytosol] + pyruvate [cytosol]
   Genes: g.24310.CDS.614 and unknown gene and g.24310.CDS.95 and unknown genes

70. manganese transport in via proton symport
   H+ [extracellular space] + Mn2+ [extracellular space] => H+ [cytosol] + Mn2+ [cytosol]

71. Uptake of Nicotinic Acid
   Nicotinate [extracellular space] => Nicotinate [cytosol]

72. Transport of Ammonium ion
   Ammonium [extracellular space] <=> Ammonium [cytosol]

73. O2 Transport (Diffusion)
   O2 [extracellular space] <=> O2 [cytosol]

74. Octadecanoate transport via proton symport
   H+ [extracellular space] + octadecanoate (n-C18:0) [extracellular space] => H+ [cytosol] + octadecanoate (n-C18:0) [cytosol]

75. Fatty Acid Transport via Diffusion
   octadecanoate (n-C18:0) [extracellular space] <=> octadecanoate (n-C18:0) [cytosol]

76. L-phenylalanine reversible transport via proton symport
   H+ [extracellular space] + L-phenylalanine [extracellular space] <=> H+ [cytosol] + L-phenylalanine [cytosol]

77. phosphate transport via ABC system, EC 3.6.3.27
   ATP [cytosol] + H2O [cytosol] + phosphate [extracellular space] => ADP [cytosol] + H+ [cytosol] + 2 phosphate [cytosol]
   Genes: g.24310.CDS.629 and g.24310.CDS.415 and g.24310.CDS.415 and unknown gene

78. Pantothenate transport via ECF transporter
   ATP [cytosol] + H2O [cytosol] + (R)-Pantothenate [extracellular space] => ADP [cytosol] + H+ [cytosol] + phosphate [cytosol] + (R)-Pantothenate [cytosol]

79. L-Proline Reversible Transport via Proton Symport
   H+ [extracellular space] + L-proline [extracellular space] <=> H+ [cytosol] + L-proline [cytosol]

80. Putrescine-ABC transport, EC 3.6.3.31
   ATP [cytosol] + H2O [cytosol] + Putrescine [extracellular space] => ADP [cytosol] + H+ [cytosol] + phosphate [cytosol] + Putrescine [cytosol]
   Genes: unknown gene and g.24310.CDS.621 and unknown gene and g.24310.CDS.474 and g.24310.CDS.160 and unknown genes

81. Ubiquinone-8 uptake via ABC transporter
   ATP [cytosol] + H2O [cytosol] + Ubiquinone-8 [extracellular space] => ADP [cytosol] + H+ [cytosol] + phosphate [cytosol] + Ubiquinone-8 [cytosol]

82. riboflavin transport in via proton symport reversible
   H+ [extracellular space] + Riboflavin [extracellular space] <=> H+ [cytosol] + Riboflavin [cytosol]

83. salicin transport via PEP:Pyr PTS
   Phosphoenolpyruvate [cytosol] + Salicin [extracellular space] => pyruvate [cytosol] + Salicin 6-phosphate [cytosol]
   Genes: g.24310.CDS.614 and unknown gene and g.24310.CDS.95 and unknown genes

84. D sorbitol transport via PEPPyr PTS
   Phosphoenolpyruvate [cytosol] + D-glucitol [extracellular space] => pyruvate [cytosol] + D-Sorbitol 6-phosphate [cytosol]
   Genes: g.24310.CDS.614 and g.24310.CDS.95 and unknown genes

85. L-serine reversible transport via proton symport
   H+ [extracellular space] + L-serine [extracellular space] <=> H+ [cytosol] + L-serine [cytosol]

86. Siroheme transport via ABC system
   ATP [cytosol] + H2O [cytosol] + Siroheme [extracellular space] => ADP [cytosol] + H+ [cytosol] + phosphate [cytosol] + Siroheme [cytosol]

87. sulfate transport in via proton symport
   H+ [extracellular space] + sulfate [extracellular space] <=> H+ [cytosol] + sulfate [cytosol]

88. spermidine transport via ABC system, EC 3.6.3.31
   ATP [cytosol] + H2O [cytosol] + Spermidine [extracellular space] => ADP [cytosol] + H+ [cytosol] + phosphate [cytosol] + Spermidine [cytosol]
   Genes: unknown gene and g.24310.CDS.621 and unknown gene and g.24310.CDS.474 and g.24310.CDS.160 and unknown genes

89. sucrose transport via PEP:Pyr PTS
   Phosphoenolpyruvate [cytosol] + Sucrose [extracellular space] => pyruvate [cytosol] + Sucrose 6-phosphate [cytosol]
   Genes: g.24310.CDS.614 and g.24310.CDS.95 and unknown genes

90. thiamine transport via ABC system
   ATP [cytosol] + H2O [cytosol] + Thiamin [extracellular space] => ADP [cytosol] + H+ [cytosol] + phosphate [cytosol] + Thiamin [cytosol]

91. L-threonine reversible transport via proton symport
   H+ [extracellular space] + L-threonine [extracellular space] <=> H+ [cytosol] + L-threonine [cytosol]

92. trehalose transport via PEP:Pyr PTS, EC 2.7.1.69
   Phosphoenolpyruvate [cytosol] + Trehalose [extracellular space] => pyruvate [cytosol] + alpha,alpha-Trehalose 6-phosphate [cytosol]
   Genes: unknown gene and g.24310.CDS.614 and g.24310.CDS.95 and unknown gene

93. L-tryptophan reversible transport via proton symport
   H+ [extracellular space] + L-tryptophan [extracellular space] <=> H+ [cytosol] + L-tryptophan [cytosol]

94. L-tyrosine reversible transport via proton symport
   H+ [extracellular space] + L-tyrosine [extracellular space] <=> H+ [cytosol] + L-tyrosine [cytosol]

95. L-valine reversible transport via proton symport
   H+ [extracellular space] + L-valine [extracellular space] <=> H+ [cytosol] + L-valine [cytosol]

96. Major Facilitator(MFS) TCDB:2.A.1.14.6
   Chloride [extracellular space] <=> Chloride [cytosol]

97. Copper transport via ABC system, EC 3.6.3.4
   ATP [cytosol] + Cu2+ [extracellular space] + H2O [cytosol] => ADP [cytosol] + Cu2+ [cytosol] + H+ [cytosol] + phosphate [cytosol]

98. Copper export via ATPase, EC 3.6.3, 3.6.3.4
   ATP [cytosol] + Cu2+ [cytosol] + H2O [cytosol] => ADP [cytosol] + Cu2+ [extracellular space] + H+ [cytosol] + phosphate [cytosol]

Genes: g.24310.CDS.614, g.24310.CDS.95, g.24310.CDS.41, g.24310.CDS.143, g.24310.CDS.403, g.24310.CDS.648, g.24310.CDS.246, g.24310.CDS.181, g.24310.CDS.586, g.24310.CDS.374, g.24310.CDS.629, g.24310.CDS.415, g.24310.CDS.621, g.24310.CDS.474, g.24310.CDS.160